Pathway: Glycolysis / Gluconeogenesis - Vibrio cholerae O1 2012EL-2176
KEGG pathway vcq00010
Organism: Vibrio cholerae O1 2012EL-2176 (Prokaryotes > Bacteria > other Gammaproteobacteria > Vibrio)
Projected from a reference pathway through KEGG orthologs, so not all of it need apply to this organism.
Class: Metabolism > Carbohydrate metabolism

Glycolysis is the process of converting glucose into pyruvate and generating small amounts of ATP (energy) and NADH (reducing power). It is a central pathway that produces important precursor metabolites: six-carbon compounds of glucose-6P and fructose-6P and three-carbon compounds of glycerone-P, glyceraldehyde-3P, glycerate-3P, phosphoenolpyruvate, and pyruvate. Acetyl-CoA, another important precursor metabolite, is produced by oxidative decarboxylation of pyruvate. When the enzyme genes of this pathway are examined in completely sequenced genomes, the reaction steps of three-carbon compounds from glycerone-P to pyruvate form a conserved core module, which is found in almost all organisms and which sometimes contains operon structures in bacterial genomes. Gluconeogenesis is a synthesis pathway of glucose from noncarbohydrate precursors. It is essentially a reversal of glycolysis with minor variations of alternative paths.

Gluconeogenesis, oxaloacetate => fructose-6P (module M00003, complete in this genome):
(1) Oxaloacetate => Phosphoenolpyruvate. ATP + Oxaloacetate <=> ADP + Phosphoenolpyruvate + CO2 (R00341, EC 4.1.1.49). Catalysed by phosphoenolpyruvate carboxykinase (ATP): EN18_16685.
(2) Phosphoenolpyruvate <=> 2-Phospho-D-glycerate. 2-Phospho-D-glycerate <=> Phosphoenolpyruvate + H2O (R00658, EC 4.2.1.11). Catalysed by enolase 1/2/3: eno (EN18_15280).
(3) 2-Phospho-D-glycerate <=> 3-Phospho-D-glycerate (R01518, EC 5.4.2.12). Catalysed by 2,3-bisphosphoglycerate-independent phosphoglycerate mutase: EN18_18570.
(4) 3-Phospho-D-glycerate <=> 3-Phospho-D-glyceroyl phosphate. ATP + 3-Phospho-D-glycerate <=> ADP + 3-Phospho-D-glyceroyl phosphate (R01512, EC 2.7.2.3). Catalysed by phosphoglycerate kinase: EN18_19425.
(5) 3-Phospho-D-glyceroyl phosphate <=> D-Glyceraldehyde 3-phosphate. D-Glyceraldehyde 3-phosphate + Orthophosphate + NAD+ <=> 3-Phospho-D-glyceroyl phosphate + NADH + H+ (R01061, EC 1.2.1.12). Catalysed by glyceraldehyde 3-phosphate dehydrogenase (phosphorylating): EN18_02525, EN18_13095.
(6) D-Glyceraldehyde 3-phosphate <=> Glycerone phosphate (R01015, EC 5.3.1.1). Catalysed by triosephosphate isomerase (TIM): EN18_16355.
(7) Glycerone phosphate + D-Glyceraldehyde 3-phosphate <=> D-Fructose 1,6-bisphosphate. D-Fructose 1,6-bisphosphate <=> Glycerone phosphate + D-Glyceraldehyde 3-phosphate (R01068, EC 4.1.2.13). Catalysed by fructose-bisphosphate aldolase, class II: EN18_19435.
(8) D-Fructose 1,6-bisphosphate => D-Fructose 6-phosphate. D-Fructose 1,6-bisphosphate + H2O <=> D-Fructose 6-phosphate + Orthophosphate (R00762, EC 3.1.3.11). Catalysed by fructose-1,6-bisphosphatase II: EN18_16440; fructose-1,6-bisphosphatase I: EN18_15760.

Pyruvate oxidation, pyruvate => acetyl-CoA (module M00307, complete in this genome):
(1) Pyruvate + Thiamin diphosphate => 2-(alpha-Hydroxyethyl)thiamine diphosphate. Pyruvate + Thiamin diphosphate <=> 2-(alpha-Hydroxyethyl)thiamine diphosphate + CO2 (R00014, EC 1.2.4.1). Catalysed by pyruvate dehydrogenase E1 component: aceE (EN18_15105).
(2) 2-(alpha-Hydroxyethyl)thiamine diphosphate + Enzyme N6-(lipoyl)lysine <=> [Dihydrolipoyllysine-residue acetyltransferase] S-acetyldihydrolipoyllysine + Thiamin diphosphate (R03270, EC 1.2.4.1). Catalysed by pyruvate dehydrogenase E1 component: aceE.
(3) [Dihydrolipoyllysine-residue acetyltransferase] S-acetyldihydrolipoyllysine <=> Acetyl-CoA + Enzyme N6-(dihydrolipoyl)lysine. Acetyl-CoA + Enzyme N6-(dihydrolipoyl)lysine <=> CoA + [Dihydrolipoyllysine-residue acetyltransferase] S-acetyldihydrolipoyllysine (R02569, EC 2.3.1.12). Catalysed by pyruvate dehydrogenase E2 component (dihydrolipoyllysine-residue acetyltransferase): aceF (EN18_15100).
Alternative to steps 1-3: Pyruvate => Acetyl-CoA. Pyruvate + CoA + NAD+ <=> Acetyl-CoA + CO2 + NADH + H+ (R00209, EC 1.2.1.104). Catalysed by pyruvate dehydrogenase E1 component: aceE; dihydrolipoyl dehydrogenase: EN18_15095, EN18_16220; pyruvate dehydrogenase E2 component (dihydrolipoyllysine-residue acetyltransferase): aceF. Alternatively: 2 Reduced ferredoxin + Acetyl-CoA + CO2 + 2 H+ <=> 2 Oxidized ferredoxin + Pyruvate + CoA (R01196, EC 1.2.7.1). Catalysed by pyruvate-ferredoxin/flavodoxin oxidoreductase: EN18_01070. Alternatively: Pyruvate + CoA + Oxidized flavodoxin <=> Acetyl-CoA + CO2 + Reduced flavodoxin (R10866, EC 1.2.8.1). Catalysed by pyruvate-ferredoxin/flavodoxin oxidoreductase: EN18_01070.
(4) Enzyme N6-(dihydrolipoyl)lysine <=> Enzyme N6-(lipoyl)lysine. Enzyme N6-(dihydrolipoyl)lysine + NAD+ <=> Enzyme N6-(lipoyl)lysine + NADH + H+ (R07618, EC 1.8.1.4). Catalysed by dihydrolipoyl dehydrogenase: EN18_15095, EN18_16220.

Glycolysis (Embden-Meyerhof pathway), glucose => pyruvate (module M00001, partly present):
(1) alpha-D-Glucose => alpha-D-Glucose 6-phosphate. Reaction R01786 or R02189 or R09085. No gene is listed for this step.
(2) alpha-D-Glucose 6-phosphate <=> D-Fructose 6-phosphate (R13199, EC 5.3.1.9). Catalysed by glucose-6-phosphate isomerase: pgi (EN18_18800).
(3) D-Fructose 6-phosphate => D-Fructose 1,6-bisphosphate. ATP + D-Fructose 6-phosphate <=> ADP + D-Fructose 1,6-bisphosphate (R00756, EC 2.7.1.11). Catalysed by 6-phosphofructokinase 1: EN18_16445.
(4) D-Fructose 1,6-bisphosphate <=> Glycerone phosphate + D-Glyceraldehyde 3-phosphate. Reaction R01068 (EN18_19435), as in step 7 of module M00003.
(5) Glycerone phosphate <=> D-Glyceraldehyde 3-phosphate. Reaction R01015 (EN18_16355), as in step 6 of module M00003.
(6) D-Glyceraldehyde 3-phosphate <=> 3-Phospho-D-glyceroyl phosphate. Reaction R01061 (EN18_02525, EN18_13095), as in step 5 of module M00003.
(7) 3-Phospho-D-glyceroyl phosphate <=> 3-Phospho-D-glycerate. Reaction R01512 (EN18_19425), as in step 4 of module M00003.
(8) 3-Phospho-D-glycerate <=> 2-Phospho-D-glycerate. Reaction R01518 (EN18_18570), as in step 3 of module M00003.
(9) 2-Phospho-D-glycerate <=> Phosphoenolpyruvate. Reaction R00658 (eno), as in step 2 of module M00003.
(10) Phosphoenolpyruvate => Pyruvate. ATP + Pyruvate <=> ADP + Phosphoenolpyruvate (R00200, EC 2.7.1.40). Catalysed by pyruvate kinase: EN18_01895, EN18_13135, EN18_19465.

Further reactions:
alpha-D-Glucose <=> beta-D-Glucose (R01602, EC 5.1.3.3). Catalysed by aldose 1-epimerase: galM (EN18_11145).
alpha-D-Glucose 6-phosphate <=> beta-D-Glucose 6-phosphate (R02739, EC 5.1.3.15, 5.3.1.9). Catalysed by glucose-6-phosphate 1-epimerase: EN18_13100; glucose-6-phosphate isomerase: pgi.
alpha-D-Glucose 6-phosphate <=> beta-D-Fructose 6-phosphate (R02740, EC 5.3.1.9). Catalysed by glucose-6-phosphate isomerase: pgi.
Pyruvate <=> Phosphoenolpyruvate. ATP + Pyruvate + H2O <=> AMP + Phosphoenolpyruvate + Orthophosphate (R00199, EC 2.7.9.2). Catalysed by pyruvate, water dikinase: EN18_03200.
Acetate => Acetyl-CoA. ATP + Acetate + CoA <=> AMP + Diphosphate + Acetyl-CoA (R00235, EC 6.2.1.1). Catalysed by acetyl-CoA synthetase: EN18_18355.
Acetaldehyde <=> Acetate. Acetaldehyde + NADP+ + H2O <=> Acetate + NADPH + H+ (R00711, EC 1.2.1.-). Catalysed by aldehyde dehydrogenase: EN18_07465, EN18_12235.
Ethanol <=> Acetaldehyde. Ethanol + NAD+ <=> Acetaldehyde + NADH + H+ (R00754, EC 1.1.1.1). Catalysed by acetaldehyde dehydrogenase / alcohol dehydrogenase: EN18_13265.
D-Glucose 1-phosphate <=> alpha-D-Glucose 6-phosphate (R00959, EC 5.4.2.2). Catalysed by phosphoglucomutase: EN18_13570.
D-Glucose => alpha-D-Glucose 6-phosphate. Protein N(pi)-phospho-L-histidine + D-Glucose <=> Protein histidine + alpha-D-Glucose 6-phosphate (R02738, EC 2.7.1.199). Catalysed by sugar PTS system EIIA component: EN18_08160; glucose PTS system EIICB or EIICBA component: EN18_13165.
Salicin => Salicin 6-phosphate. Protein N(pi)-phospho-L-histidine + Salicin <=> Protein histidine + Salicin 6-phosphate (R04394, EC 2.7.1.-). Catalysed by sugar PTS system EIIA component: EN18_08160.
Salicin 6-phosphate => beta-D-Glucose 6-phosphate. Salicin 6-phosphate + H2O <=> Salicyl alcohol + beta-D-Glucose 6-phosphate (R05134, EC 3.2.1.86). Catalysed by 6-phospho-beta-glucosidase: EN18_09710; 6-phospho-beta-glucosidase: EN18_10985.
Arbutin => Arbutin 6-phosphate. Protein N(pi)-phospho-L-histidine + Arbutin <=> Protein histidine + Arbutin 6-phosphate (R05132, EC 2.7.1.-). Catalysed by sugar PTS system EIIA component: EN18_08160.
Arbutin 6-phosphate => beta-D-Glucose 6-phosphate. Arbutin 6-phosphate + H2O <=> Hydroquinone + beta-D-Glucose 6-phosphate (R05133, EC 3.2.1.86). Catalysed by 6-phospho-beta-glucosidase: EN18_09710; 6-phospho-beta-glucosidase: EN18_10985.

Modules complete in this genome:
Glycolysis, core module involving three-carbon compounds (M00002)
Gluconeogenesis, oxaloacetate => fructose-6P (M00003)
Pyruvate oxidation, pyruvate => acetyl-CoA (M00307)
